Vitamin B2 metabolism in Acinetobacter baumannii ABNIH22
Subsystem of AGORA2 Acinetobacter baumannii ABNIH22, a genome-scale metabolic model of Acinetobacter baumannii ABNIH22, version 2.01. It holds 13 reactions and 12 genes.

reaction | equation | compartment | EC | gene rule | PMID
3,4-Dihydroxy-2-butanone-4-phosphate synthase | D-ribulose 5-phosphate(2-) => 3,4-dihydroxy-2-butanone 4-phosphate + Formate + proton | cytosol | 4.1.99.12 | 1094486.3."2860_6.peg or 1094486.3.538_6".peg | -
riboflavin synthase | 4-(1-D-Ribitylamino)-5-aminouracil + 3,4-dihydroxy-2-butanone 4-phosphate => 6,7-Dimethyl-8-(1-D-ribityl)lumazine + 2 Water + hydrogenphosphate | cytosol | 2.5.1.9 | 1094486.3.537_8.peg | -
riboflavin synthase | 2 6,7-Dimethyl-8-(1-D-ribityl)lumazine => 4-(1-D-Ribitylamino)-5-aminouracil + Riboflavin | cytosol | 2.5.1.9 | 1094486.3.1081_10.peg | -
Riboflavin Kinase | ATP + Riboflavin => ADP + FMN + proton | cytosol | 2.7.1.26 | 1094486.3.1817_17_19.peg | -
FMN Adenylyltransferase | ATP + FMN + proton => Flavin adenine dinucleotide oxidized + Diphosphate | cytosol | 2.7.7.2 | 1094486.3.1817_17_19.peg | -
FMN reductase | FMN + proton + Nicotinamide adenine dinucleotide - reduced => Reduced FMN + Nicotinamide adenine dinucleotide | cytosol | 1.5.1.29 | ABNIH22_RS24345 | -
diaminohydroxyphosphoribosylaminopryrimidine deaminase (25drapp) | 2,5-Diamino-6-(ribosylamino)-4-(3H)-pyrimidinone 5-phosphate + Water + proton => 5-Amino-6-(5-phosphoribosylamino)uracil + Ammonium | cytosol | 3.5.4.26 | 1094486.3.1079_2_5.peg | -
5-amino-6-(5-phosphoribosylamino)uracil reductase | 5-Amino-6-(5-phosphoribosylamino)uracil + proton + Nicotinamide adenine dinucleotide phosphate - reduced => 5-Amino-6-(5-phosphoribitylamino)uracil + Nicotinamide adenine dinucleotide phosphate | cytosol | 1.1.1.193 | 1094486.3.1079_2_5.peg | -
pyrimidine phosphatase | 5-Amino-6-(5-phosphoribitylamino)uracil + Water => 4-(1-D-Ribitylamino)-5-aminouracil + hydrogenphosphate | cytosol | 3.1.3.- | - | -
GTP cyclohydrolase II | GTP + 3 Water => 2,5-Diamino-6-hydroxy-4-(5-phosphoribosylamino)-pyrimidine + Formate + 2 proton + Diphosphate | cytosol | 3.5.4.25 | 1094486.3."259.peg or 1094486.3.538_6".peg | -
diaminohydroxyphosphoribosylaminopyrimidine deaminase | 2,5-Diamino-6-hydroxy-4-(5-phosphoribosylamino)-pyrimidine + Water + proton => 5-Amino-6-(5-phosphoribosylamino)uracil + Ammonium | cytosol | 3.5.4.26 | ABNIH22_RS25765 and ABNIH22_RS25765 | -
GTP diphosphokinase | ATP + GTP => AMP + Guanosine 3-diphosphate 5-triphosphate + proton | cytosol | 2.7.6.5 | ABNIH22_RS24770 or ABNIH22_RS34430 | -
5-Nucleotidase (dTMP) | Water + NMN => hydrogenphosphate + N-Ribosylnicotinamide | cytosol | 3.1.3.35, 3.1.3.5, 3.1.3.89 | ABNIH22_RS32315 | -